Glutathione metabolism in Robinsoniella peoriensis
Subsystem of 180332.6 (emmamglass/ProbioticsAndWomensHealth), a genome-scale metabolic model of Robinsoniella peoriensis. It holds 5 reactions and 6 genes.
The model file names no subsystems; reactions are grouped by the subsystem or pathway that their identifiers have in BiGG, VMH, KEGG or MetaCyc, so a group may be only a fragment of its pathway.
Gene identifiers with a prefix, such as llm:llmg_2331, appear to be sequence matches in KEGG and can belong to other species.

- Oxidized glutathione + NADPH + H+ ⇌ NADP + 2 GSH in the cytosol. Glutathione Reductase (Nadph) (EC 1.6.4.2, 1.8.1.7), encoded by llm:llmg_2331.
- R-S-Cysteinylglycine + H2O ⇌ R-S-Alanine + Glycine in the cytosol. Cytosol Aminopeptidase (EC 3.4.11.1, 3.4.11.2, 3.4.11.23), encoded by abut:Ami103574_06440 or anr:Ana3638_11450 or bpro:PMF13cell1_01910.
- Cys-Gly + H2O ⇌ Glycine + L-Cysteine in the cytosol. L-cysteinylglycine dipeptidase (EC 3.4.11.1, 3.4.11.2, 3.4.11.23), encoded by abut:Ami103574_06440 or anr:Ana3638_11450 or bpro:PMF13cell1_01910.
- Cadaverine + S-Adenosylmethioninamine ⇌ Aminopropylcadaverine + H+ + 5-Methylthioadenosine in the cytosol. S-adenosylmethioninamine:cadaverine 3-aminopropyltransferase (EC 2.5.1.16), encoded by cso:CLS_12070.
- NADP + Isocitrate → NADPH + CO2 + 2-Oxoglutarate in the cytosol. Isocitrate Dehydrogenase (Nadp+) (EC 1.1.1.42), encoded by rim:ROI_22480.

Genes: llm:llmg_2331, abut:Ami103574_06440, anr:Ana3638_11450, bpro:PMF13cell1_01910, cso:CLS_12070, rim:ROI_22480